One subsystem of 1660.0 (lanl/friendlyNets), a genome-scale metabolic model of Schaalia odontolytica: 11 reactions and 15 genes.
The model file names no subsystems; reactions are grouped by the subsystem or pathway that their identifiers have in BiGG, VMH, KEGG or MetaCyc, so a group may be only a fragment of its pathway.

1. L-Asparagine amidohydrolase, EC 3.5.1.1, 3.5.1.38
   H2O + L-Asparagine => NH3 + L-Aspartate  (cytosol)
   Genes: WP_060566513.1

2. L-Aspartate:2-oxoglutarate aminotransferase, EC 2.6.1.1
   2-Oxoglutarate + L-Aspartate <=> L-Glutamate + Oxaloacetate  (cytosol)
   Genes: WP_060565961.1 or WP_060566373.1

3. L-glutamine:D-fructose-6-phosphate isomerase (deaminating), EC 2.6.1.16
   L-Glutamine + D-fructose-6-phosphate <=> L-Glutamate + D-Glucosamine phosphate  (cytosol)
   Genes: WP_060565759.1

4. L-Glutamate:ammonia ligase (ADP-forming), EC 6.3.1.2
   ATP + NH3 + L-Glutamate => ADP + Phosphate + L-Glutamine + H+  (cytosol)
   Genes: WP_034511742.1 or WP_060567326.1 or WP_060567368.1

5. L-Glutamine amidohydrolase, EC 3.5.1.2, 3.5.1.38, 6.3.5.4
   H2O + L-Glutamine => NH3 + L-Glutamate  (cytosol)
   Genes: WP_060567280.1 or WP_060567279.1 or WP_060565728.1

6. L-Glutamate:NADP+ oxidoreductase (deaminating), EC 1.4.1.3, 1.4.1.4
   H2O + NADP + L-Glutamate <=> NADPH + NH3 + 2-Oxoglutarate + H+  (cytosol)
   Genes: WP_060565638.1

7. (S)-1-pyrroline-5-carboxylate:NADP+ oxidoreductase, EC 1.5.1.12
   2 H2O + NADP + 1-Pyrroline-5-carboxylate <=> NADPH + L-Glutamate + H+  (cytosol)
   Genes: WP_060567453.1

8. L-Citrulline:L-aspartate ligase (AMP-forming), EC 6.3.4.5
   Citrulline + ATP + L-Aspartate => PPi + AMP + 2 H+ + L-Argininosuccinate  (cytosol)
   Genes: WP_003792771.1

9. 2-(Nomega-L-arginino)succinate arginine-lyase (fumarate-forming), EC 4.3.2.1
   L-Argininosuccinate <=> L-Arginine + Fumarate  (cytosol)
   Genes: WP_060567150.1

10. L-Aspartate ammonia-lyase, EC 3.5.1.38, 4.3.1.1
   L-Aspartate <=> NH3 + Fumarate  (cytosol)
   Genes: WP_060567116.1

11. L-Alanine:glyoxylate aminotransferase, EC 2.6.1.44
   L-Alanine + Glyoxalate => Pyruvate + Glycine  (cytosol)

Subsystem: Alanine, aspartate and glutamate metabolism